888061.5 (emmamglass/ProbioticsAndWomensHealth): Phenylalanine, tyrosine and tryptophan biosynthesis
Organism: Desulfomicrobium orale DSM 12838
16 reactions and 20 genes.
The model file names no subsystems; reactions are grouped by the subsystem or pathway that their identifiers have in BiGG, VMH, KEGG or MetaCyc, so a group may be only a fragment of its pathway.
The model names genes by KEGG entries, such as doa:AXF15_11110. These are probably homologs, not this organism's own genes.

1. Shikimate 5-Dehydrogenase (rxn27110_c), EC 1.1.1.25, 1.1.1.282
   Shikimate + NADP ⇌ 3-Dehydroshikimate + NADPH + H+  (cytosol)
   Genes: doa:AXF15_11110

2. 3-DEHYDROQUINATE-DEHYDRATASE-RXN (rxn30580_c), EC 4.2.1.10
   5-Dehydroquinate ⇌ H2O + 3-Dehydroshikimate  (cytosol)
   Genes: dba:Dbac_2481

3. L-Arogenate hydro-lyase (decarboxylating) (rxn19253_c), EC 4.2.1.51, 4.2.1.91
   Pretyrosine + H+ → L-Phenylalanine + H2O + CO2  (cytosol)
   Genes: dba:Dbac_2809 or pub:SAR11_1068 or apc:HIMB59_00000920 or anx:ACH33_05130 or mye:AB431_16090 or pap:PSPA7_1651

4. ATP:shikimate 3-phosphotransferase (rxn38710_c), EC 2.7.1.71
   ATP + Shikimate ⇌ ADP + H+ + 3-phosphoshikimate  (cytosol)
   Genes: doa:AXF15_06845 or doa:AXF15_07065

5. 3-Phosphoshikimate 1-Carboxyvinyltransferase (rxn33166_c), EC 2.5.1.19
   3-phosphoshikimate + Phosphoenolpyruvate → 5-O--1-Carboxyvinyl-3-phosphoshikimate + Phosphate  (cytosol)
   Genes: dsa:Desal_0227 or emg:BBD33_02220 or doa:AXF15_05880

6. Chorismate Synthase (rxn32460_c), EC 4.2.3.5
   5-O--1-Carboxyvinyl-3-phosphoshikimate → Phosphate + Chorismate  (cytosol)
   Genes: doa:AXF15_05720

7. ANS (rxn38043_c), EC 4.1.3.27
   L-Glutamine + Chorismate → Pyruvate + L-Glutamate + H+ + Anthranilate  (cytosol)
   Genes: sen:SACE_5354

8. Chorismate Pyruvate-Lyase (Amino-Accepting; Anthranilate-Forming) (rxn32242_c), EC 4.1.3.27
   NH3 + Chorismate → H2O + Pyruvate + H+ + Anthranilate  (cytosol)
   Genes: sen:SACE_5354

9. Chorismate Mutase (rxn33299_c), EC 5.4.99.5
   Chorismate → Prephenate  (cytosol)
   Genes: dba:Dbac_2809

10. Prephenate Dehydratase (rxn33346_c), EC 4.2.1.51, 4.2.1.91
   Prephenate + H+ → Phenylpyruvate + H2O + CO2  (cytosol)
   Genes: dba:Dbac_2809 or pub:SAR11_1068 or apc:HIMB59_00000920 or anx:ACH33_05130 or mye:AB431_16090 or pap:PSPA7_1651

11. Prephenate Dehydrogenase (rxn33078_c), EC 1.3.1.12
   NAD + Prephenate → NADH + CO2 + p-hydroxyphenylpyruvate  (cytosol)
   Genes: doa:AXF15_05875

12. Pra Isomerase (rxn28082_c), EC 5.3.1.24
   N-5-phosphoribosyl-anthranilate ⇌ 1-(2-carboxyphenylamino)-1-deoxyribulose 5-phosphate  (cytosol)
   Genes: doa:AXF15_03080

13. 1-(2-Carboxyphenylamino)-1-deoxy-D-ribulose-5-phosphate (rxn33706_c), EC 4.1.1.48
   H+ + 1-(2-carboxyphenylamino)-1-deoxyribulose 5-phosphate → Indoleglycerol phosphate + H2O + CO2  (cytosol)
   Genes: dey:HYN24_12705

14. (1S,2R)-1-C-(Indol-3-Yl)Glycerol 3-Phosphate D-Glyceraldehyde-3-Phosphate-Lyase (rxn33281_c), EC 4.1.2.8, 4.2.1.20
   Indoleglycerol phosphate ⇌ indol + Glyceraldehyde3-phosphate  (cytosol)
   Genes: doa:AXF15_10765

15. L-Serine hydro-lyase (adding indoleglycerol-phosphate) (rxn30979_c), EC 4.2.1.122, 4.2.1.20
   L-Serine + indol → L-Tryptophan + H2O  (cytosol)
   Genes: doa:AXF15_10765

16. 2-amino-3,7-dideoxy-D-threo-hept-6-ulosonate dehydrogenase (cyclyzing) (rxn15749_c), EC 1.4.1.-, 1.4.1.24
   2-Amino-3,7-dideoxy-D-threo-hept-6-ulosonic acid + H2O + NAD → NADH + NH3 + H+ + 5-Dehydroquinate  (cytosol)
   Genes: doa:AXF15_05890